A KEGG organism pathway
Organism: Burkholderia multivorans DDS 15A-1 (Prokaryotes > Bacteria > Betaproteobacteria > Burkholderia)
Derived from the reference map by orthology, which does not show that the pathway is active here.

## Reaction sequence 1 (genes listed for only part of it)
Step 1: Sulfur-carrier protein => Adenylyl-[sulfur-carrier protein]. Reaction R07459. No gene is listed for this step.
Step 2: Adenylyl-[sulfur-carrier protein] => Thiocarboxy-[sulfur-carrier protein]. Reaction R07461. No gene is listed for this step.
Step 3: New starting compound: Glycine => Iminoglycine. Glycine + Oxygen <=> Iminoglycine + Hydrogen peroxide (R07463, EC 1.4.3.19). Catalysed by glycine oxidase: DM80_1267.
Step 4: 1-Deoxy-D-xylulose 5-phosphate + Iminoglycine + Thiocarboxy-[sulfur-carrier protein] => 2-[(2R,5Z)-2-Carboxy-4-methylthiazol-5(2H)-ylidene]ethyl phosphate. 1-Deoxy-D-xylulose 5-phosphate + Iminoglycine + Thiocarboxy-[sulfur-carrier protein] <=> 2-[(2R,5Z)-2-Carboxy-4-methylthiazol-5(2H)-ylidene]ethyl phosphate + Sulfur-carrier protein + 2 H2O (R10247, EC 2.8.1.10). Catalysed by thiazole synthase: DM80_1265.
Step 5: 2-[(2R,5Z)-2-Carboxy-4-methylthiazol-5(2H)-ylidene]ethyl phosphate => 2-(2-Carboxy-4-methylthiazol-5-yl)ethyl phosphate. Reaction R09977. No gene is listed for this step.
Step 6: New starting compound: Aminoimidazole ribotide => 4-Amino-2-methyl-5-(phosphooxymethyl)pyrimidine. Aminoimidazole ribotide + S-Adenosyl-L-methionine <=> 4-Amino-2-methyl-5-(phosphooxymethyl)pyrimidine + 5'-Deoxyadenosine + L-Methionine + Formate + CO (R03472, EC 4.1.99.17). Catalysed by phosphomethylpyrimidine synthase: thiC (DM80_414).
Step 7: 4-Amino-2-methyl-5-(phosphooxymethyl)pyrimidine => 4-Amino-5-hydroxymethyl-2-methylpyrimidine diphosphate. ATP + 4-Amino-2-methyl-5-(phosphooxymethyl)pyrimidine <=> ADP + 4-Amino-5-hydroxymethyl-2-methylpyrimidine diphosphate (R04509, EC 2.7.4.7). Catalysed by hydroxymethylpyrimidine/phosphomethylpyrimidine kinase: thiD (DM80_2935), DM80_826.
Step 8: 4-Amino-5-hydroxymethyl-2-methylpyrimidine diphosphate + 2-(2-Carboxy-4-methylthiazol-5-yl)ethyl phosphate => Thiamin monophosphate. 4-Amino-5-hydroxymethyl-2-methylpyrimidine diphosphate + 2-(2-Carboxy-4-methylthiazol-5-yl)ethyl phosphate <=> Thiamin monophosphate + Diphosphate + CO2 (R10712, EC 2.5.1.3). Catalysed by thiamine-phosphate pyrophosphorylase: DM80_4066, DM80_1264.
Step 9: Thiamin monophosphate => Thiamin diphosphate. ATP + Thiamin monophosphate <=> ADP + Thiamin diphosphate (R00617, EC 2.7.4.16). Catalysed by thiamine-monophosphate kinase: thiL (DM80_1040).

## Reaction sequence 2 (genes listed for only part of it)
Step 1: 5-(2-Hydroxyethyl)-4-methylthiazole => 4-Methyl-5-(2-phosphooxyethyl)thiazole. Reaction R04448. No gene is listed for this step.
Step 2: New starting compound: 4-Amino-5-hydroxymethyl-2-methylpyrimidine => 4-Amino-2-methyl-5-(phosphooxymethyl)pyrimidine. ATP + 4-Amino-5-hydroxymethyl-2-methylpyrimidine <=> ADP + 4-Amino-2-methyl-5-(phosphooxymethyl)pyrimidine (R03471, EC 2.7.1.49). Catalysed by hydroxymethylpyrimidine/phosphomethylpyrimidine kinase: thiD, DM80_826.
Step 3: 4-Amino-2-methyl-5-(phosphooxymethyl)pyrimidine => 4-Amino-5-hydroxymethyl-2-methylpyrimidine diphosphate. Reaction R04509 (thiD, DM80_826), as in step 7 of reaction sequence 1.
Step 4: 4-Amino-5-hydroxymethyl-2-methylpyrimidine diphosphate + 4-Methyl-5-(2-phosphooxyethyl)thiazole => Thiamin monophosphate. 4-Amino-5-hydroxymethyl-2-methylpyrimidine diphosphate + 4-Methyl-5-(2-phosphooxyethyl)thiazole <=> Diphosphate + Thiamin monophosphate (R03223, EC 2.5.1.3). Catalysed by thiamine-phosphate pyrophosphorylase: DM80_4066, DM80_1264.

## Further reactions
Thiamin monophosphate => Thiamine. Thiamin monophosphate + H2O <=> Thiamine + Orthophosphate (R02135, EC 3.1.3.100). Catalysed by ribosome biogenesis GTPase / thiamine phosphate phosphatase: rsgA (DM80_566).
Thiamin diphosphate => Thiamin monophosphate. Thiamin diphosphate + H2O <=> Thiamin monophosphate + Orthophosphate (R00615, EC 3.6.1.-). Catalysed by ribosome biogenesis GTPase / thiamine phosphate phosphatase: rsgA.
Thiamin diphosphate => Thiamin triphosphate. Thiamin diphosphate + ADP <=> Thiamin triphosphate + AMP (R11319, EC 2.7.4.3). Catalysed by adenylate kinase: adk (DM80_2416).
D-Glyceraldehyde 3-phosphate + Pyruvate => 1-Deoxy-D-xylulose 5-phosphate. Pyruvate + D-Glyceraldehyde 3-phosphate <=> 1-Deoxy-D-xylulose 5-phosphate + CO2 (R05636, EC 2.2.1.7). Catalysed by 1-deoxy-D-xylulose-5-phosphate synthase: dxs (DM80_6390), dxs (DM80_4036).
[Enzyme]-cysteine + L-Cysteine => [Enzyme]-S-sulfanylcysteine. [Enzyme]-cysteine + L-Cysteine <=> [Enzyme]-S-sulfanylcysteine + L-Alanine (R07460, EC 2.8.1.7). Catalysed by cysteine desulfurase: iscS (DM80_2841), iscS (DM80_4379).

The pathway described above: Thiamine metabolism - Burkholderia multivorans DDS 15A-1
KEGG pathway bmk00730
Class: Metabolism > Metabolism of cofactors and vitamins
